AGORA2 Salmonella enterica subsp enterica serovar Agona str 23 F 01: Sphingolipid metabolism
Organism: Salmonella enterica subsp enterica serovar Agona str 23 F 01
10 reactions and 7 genes.

- N-Acetyl-D-galactosaminyl-1,4-beta-N-acetylneuraminyl-2,3-alpha-D- galactosyl-1,4-beta-D-glucosylceramide + H2O <-> N-acetylneuraminate + GA2 in the cytosol. N-Acetyl-D-galactosaminyl-(N-acetylneuraminyl)-D-galactosyl-D-glucosylceramide Hydrolase, encoded by SA23_RS23035 or WP_000871527.1.
- beta-D-Galactosyl-1,4-beta-D-glucosylceramide + N-acetylneuraminate <-> alpha-N-acetylneuraminosyl-(2->3)-beta-D-galactosyl-(1->4)-beta-D-glucosylceramide(1-) + H2O in the cytosol. (N-Acetylneuraminyl)-D-galactosyl-D-glucosylceramide hydrolase, encoded by WP_000871527.1 or SA23_RS23035.
- ceramide 1-phosphate(2-) + H2O -> N-acylsphingosine + phosphate in the cytosol. Phosphatidate Phosphatase (EC 3.1.3.4), encoded by WP_000830109.1.
- N-acylsphingosine + Phosphatidylcholine -> diglyceride + sphingomyelin betaine in the cytosol. Sphingomyelin Synthase (Homo Sapiens), encoded by WP_000458893.1.
- H2O + sphingomyelin betaine -> choline phosphate(1-) + N-acylsphingosine + H+ in the cytosol. Sphingomyelin Phosphodiesterase (EC 3.1.4.12), encoded by WP_000589380.1 or SA23_RS26090.
- Phosphodimethylethanolamine + S-Adenosyl-L-methionine <-> S-Adenosyl-L-homocysteine + choline phosphate(1-) in the cytosol. S-Adenosyl-L-Methionine:Phosphodimethylethanolamine N-Methyltransferase (EC 2.1.1.103), encoded by WP_000138962.1.
- N-methylethanolaminium phosphate(1-) + S-Adenosyl-L-methionine <-> Phosphodimethylethanolamine + S-Adenosyl-L-homocysteine + 2 H+ in the cytosol. S-Adenosyl-L-Methionine:Methylethanolamine Phosphate N-Methyltransferase (EC 2.1.1.103), encoded by WP_000138962.1.
- H2O + sphingosine 1-phosphate(1-) -> phosphate + sphingosine(1+) in the cytosol. Phosphatidate Phosphatase (EC 3.1.3.4), encoded by WP_000830109.1.
- N-acetylneuraminosyl-D-galactosyl-N-acetyl-D-galactosaminyl-(N-acetylneuraminosyl)-D-galactosyl-D-glucosylceramide dianion + H2O -> N-acetylneuraminate + ganglioside GM1 in the cytosol. Sialidase, Cytosol (Neu2), encoded by WP_000871527.1 or SA23_RS23035.
- H2O + (2S,3R)-2-azaniumyl-3-hydroxyoctadecyl phosphate -> phosphate + sphinganine(1+) in the cytosol. 3-Sn-Phosphatidate Phosphohydrolase Sphingolipid Metabolism (EC 3.1.3.4), encoded by WP_000830109.1.